# Metabolic pathways - Mycobacterium tuberculosis CTRI-2 (part 2 of 8)
KEGG pathway mto01100
Organism: Mycobacterium tuberculosis CTRI-2 (Prokaryotes > Bacteria > Actinomycetota > Mycobacterium)
Derived from the reference map by orthology, which does not show that the pathway is active here.

De novo purine biosynthesis, PRPP + glutamine => IMP (module M00048, complete in this genome)
6. Aminoimidazole ribotide <=> 5-Carboxyamino-1-(5-phospho-D-ribosyl)imidazole. ATP + Aminoimidazole ribotide + HCO3- <=> ADP + Orthophosphate + 5-Carboxyamino-1-(5-phospho-D-ribosyl)imidazole (R07404, EC 6.3.4.18). Catalysed by 5-(carboxyamino)imidazole ribonucleotide synthase: purK (MTCTRI2_3343).
7. 5-Carboxyamino-1-(5-phospho-D-ribosyl)imidazole <=> 1-(5-Phospho-D-ribosyl)-5-amino-4-imidazolecarboxylate (R07405, EC 5.4.99.18). Catalysed by 5-(carboxyamino)imidazole ribonucleotide mutase: purE (MTCTRI2_3342).
8. 1-(5-Phospho-D-ribosyl)-5-amino-4-imidazolecarboxylate <=> 1-(5'-Phosphoribosyl)-5-amino-4-(N-succinocarboxamide)-imidazole. ATP + 1-(5-Phospho-D-ribosyl)-5-amino-4-imidazolecarboxylate + L-Aspartate <=> ADP + Orthophosphate + 1-(5'-Phosphoribosyl)-5-amino-4-(N-succinocarboxamide)-imidazole (R04591, EC 6.3.2.6). Catalysed by phosphoribosylaminoimidazole-succinocarboxamide synthase: MTCTRI2_0799.
9. 1-(5'-Phosphoribosyl)-5-amino-4-(N-succinocarboxamide)-imidazole <=> 1-(5'-Phosphoribosyl)-5-amino-4-imidazolecarboxamide. 1-(5'-Phosphoribosyl)-5-amino-4-(N-succinocarboxamide)-imidazole <=> Fumarate + 1-(5'-Phosphoribosyl)-5-amino-4-imidazolecarboxamide (R04559, EC 4.3.2.2). Catalysed by adenylosuccinate lyase: purB (MTCTRI2_0796).
10. 1-(5'-Phosphoribosyl)-5-amino-4-imidazolecarboxamide <=> 1-(5'-Phosphoribosyl)-5-formamido-4-imidazolecarboxamide. 10-Formyltetrahydrofolate + 1-(5'-Phosphoribosyl)-5-amino-4-imidazolecarboxamide <=> Tetrahydrofolate + 1-(5'-Phosphoribosyl)-5-formamido-4-imidazolecarboxamide (R04560, EC 2.1.2.3). Catalysed by phosphoribosylaminoimidazolecarboxamide formyltransferase / IMP cyclohydrolase: purH (MTCTRI2_0980).
11. 1-(5'-Phosphoribosyl)-5-formamido-4-imidazolecarboxamide <=> IMP. IMP + H2O <=> 1-(5'-Phosphoribosyl)-5-formamido-4-imidazolecarboxamide (R01127, EC 3.5.4.10). Catalysed by phosphoribosylaminoimidazolecarboxamide formyltransferase / IMP cyclohydrolase: purH.

Pentose phosphate pathway (Pentose phosphate cycle) (module M00004, complete in this genome)
1. beta-D-Glucose 6-phosphate <=> D-Glucono-1,5-lactone 6-phosphate. beta-D-Glucose 6-phosphate + NADP+ <=> D-Glucono-1,5-lactone 6-phosphate + NADPH + H+ (R02736, EC 1.1.1.363, 1.1.1.49). Catalysed by glucose-6-phosphate 1-dehydrogenase: zwf1 (MTCTRI2_1152), zwf2 (MTCTRI2_1484). Alternatively: beta-D-Glucose 6-phosphate + NAD+ <=> D-Glucono-1,5-lactone 6-phosphate + NADH + H+ (R10907, EC 1.1.1.363). Catalysed by glucose-6-phosphate 1-dehydrogenase: zwf1, zwf2.
2. D-Glucono-1,5-lactone 6-phosphate <=> 6-Phospho-D-gluconate. D-Glucono-1,5-lactone 6-phosphate + H2O <=> 6-Phospho-D-gluconate (R02035, EC 3.1.1.31). Catalysed by 6-phosphogluconolactonase: devB (MTCTRI2_1482).
3. 6-Phospho-D-gluconate <=> D-Ribulose 5-phosphate. 6-Phospho-D-gluconate + NADP+ <=> D-Ribulose 5-phosphate + CO2 + NADPH + H+ (R01528, EC 1.1.1.44). Catalysed by 6-phosphogluconate dehydrogenase: gnd2 (MTCTRI2_1153), gnd1 (MTCTRI2_1876). Alternatively: 6-Phospho-D-gluconate + NAD+ <=> D-Ribulose 5-phosphate + CO2 + NADH + H+ (R10221, EC 1.1.1.343). Catalysed by 6-phosphogluconate dehydrogenase: gnd2, gnd1.
4. D-Ribulose 5-phosphate <=> D-Xylulose 5-phosphate (R01529, EC 5.1.3.1). Catalysed by ribulose-phosphate 3-epimerase: rpe (MTCTRI2_1445).
5. From the product of step 3: D-Ribulose 5-phosphate <=> D-Ribose 5-phosphate. D-Ribose 5-phosphate <=> D-Ribulose 5-phosphate (R01056, EC 5.3.1.6). Catalysed by ribose 5-phosphate isomerase B: MTCTRI2_2512.
6. D-Ribose 5-phosphate + D-Xylulose 5-phosphate <=> Sedoheptulose 7-phosphate + D-Glyceraldehyde 3-phosphate. Sedoheptulose 7-phosphate + D-Glyceraldehyde 3-phosphate <=> D-Ribose 5-phosphate + D-Xylulose 5-phosphate (R01641, EC 2.2.1.1). Catalysed by transketolase: tkt (MTCTRI2_1486).
7. Sedoheptulose 7-phosphate + D-Glyceraldehyde 3-phosphate <=> D-Erythrose 4-phosphate + D-Fructose 6-phosphate (R08575, EC 2.2.1.2). Catalysed by transaldolase: tal (MTCTRI2_1485).
8. D-Erythrose 4-phosphate + D-Xylulose 5-phosphate <=> D-Fructose 6-phosphate + D-Glyceraldehyde 3-phosphate. D-Fructose 6-phosphate + D-Glyceraldehyde 3-phosphate <=> D-Erythrose 4-phosphate + D-Xylulose 5-phosphate (R01067, EC 2.2.1.1). Catalysed by transketolase: tkt.
9. D-Fructose 6-phosphate <=> alpha-D-Glucose 6-phosphate. alpha-D-Glucose 6-phosphate <=> D-Fructose 6-phosphate (R13199, EC 5.3.1.9). Catalysed by glucose-6-phosphate isomerase: pgi (MTCTRI2_0970).
10. alpha-D-Glucose 6-phosphate <=> beta-D-Glucose 6-phosphate (R02739, EC 5.3.1.9). Catalysed by glucose-6-phosphate isomerase: pgi.

Valine/isoleucine biosynthesis, pyruvate => valine / 2-oxobutanoate => isoleucine (module M00019, complete in this genome)
1. Pyruvate <=> (S)-2-Acetolactate. (S)-2-Acetolactate + CO2 <=> 2 Pyruvate (R00226, EC 2.2.1.6). Catalysed by acetolactate synthase I/II/III large subunit: ilvB1 (MTCTRI2_3065), ilvB2 (MTCTRI2_3538), ilvX (MTCTRI2_3575); acetolactate synthase I/III small subunit: ilvH (MTCTRI2_3064).
2. (S)-2-Acetolactate <=> 3-Hydroxy-3-methyl-2-oxobutanoic acid (R05071, EC 1.1.1.86). Catalysed by ketol-acid reductoisomerase: ilvC (MTCTRI2_3063).
3. 3-Hydroxy-3-methyl-2-oxobutanoic acid => (R)-2,3-Dihydroxy-3-methylbutanoate. (R)-2,3-Dihydroxy-3-methylbutanoate + NADP+ <=> 3-Hydroxy-3-methyl-2-oxobutanoic acid + NADPH + H+ (R04440, EC 1.1.1.86). Catalysed by ketol-acid reductoisomerase: ilvC.
Alternative to steps 2-3: (S)-2-Acetolactate => (R)-2,3-Dihydroxy-3-methylbutanoate. (R)-2,3-Dihydroxy-3-methylbutanoate + NADP+ <=> (S)-2-Acetolactate + NADPH + H+ (R04439, EC 1.1.1.86). Catalysed by ketol-acid reductoisomerase: ilvC.
4. (R)-2,3-Dihydroxy-3-methylbutanoate <=> 3-Methyl-2-oxobutanoic acid. (R)-2,3-Dihydroxy-3-methylbutanoate <=> 3-Methyl-2-oxobutanoic acid + H2O (R04441, EC 4.2.1.9). Catalysed by dihydroxy-acid dehydratase: ilvD (MTCTRI2_0193).
5. 3-Methyl-2-oxobutanoic acid <=> L-Valine. L-Valine + 2-Oxoglutarate <=> 3-Methyl-2-oxobutanoic acid + L-Glutamate (R01214, EC 2.6.1.42). Catalysed by branched-chain amino acid aminotransferase: ilvE (MTCTRI2_2245).
6. New starting compound: 2-Oxobutanoate <=> (S)-2-Aceto-2-hydroxybutanoate. Pyruvate + 2-Oxobutanoate <=> (S)-2-Aceto-2-hydroxybutanoate + CO2 (R08648, EC 2.2.1.6). Catalysed by acetolactate synthase I/II/III large subunit: ilvB1, ilvB2, ilvX; acetolactate synthase I/III small subunit: ilvH.
7. (S)-2-Aceto-2-hydroxybutanoate <=> (R)-3-Hydroxy-3-methyl-2-oxopentanoate (R05069, EC 1.1.1.86). Catalysed by ketol-acid reductoisomerase: ilvC.
8. (R)-3-Hydroxy-3-methyl-2-oxopentanoate => (R)-2,3-Dihydroxy-3-methylpentanoate. (R)-2,3-Dihydroxy-3-methylpentanoate + NADP+ <=> (R)-3-Hydroxy-3-methyl-2-oxopentanoate + NADPH + H+ (R05068, EC 1.1.1.86). Catalysed by ketol-acid reductoisomerase: ilvC.
9. (R)-2,3-Dihydroxy-3-methylpentanoate <=> (S)-3-Methyl-2-oxopentanoic acid. (R)-2,3-Dihydroxy-3-methylpentanoate <=> (S)-3-Methyl-2-oxopentanoic acid + H2O (R05070, EC 4.2.1.9). Catalysed by dihydroxy-acid dehydratase: ilvD.
10. (S)-3-Methyl-2-oxopentanoic acid <=> L-Isoleucine. L-Isoleucine + 2-Oxoglutarate <=> (S)-3-Methyl-2-oxopentanoic acid + L-Glutamate (R02199, EC 2.6.1.42). Catalysed by branched-chain amino acid aminotransferase: ilvE.

Glycolysis (Embden-Meyerhof pathway), glucose => pyruvate (module M00001, complete in this genome)
1. alpha-D-Glucose <=> alpha-D-Glucose 6-phosphate. ATP + alpha-D-Glucose <=> ADP + alpha-D-Glucose 6-phosphate (R01786, EC 2.7.1.2). Catalysed by glucokinase: MTCTRI2_0666. Alternatively: Polyphosphate + alpha-D-Glucose <=> Polyphosphate + alpha-D-Glucose 6-phosphate (R02189, EC 2.7.1.63). Catalysed by polyphosphate glucokinase: ppgK (MTCTRI2_2754).
2. alpha-D-Glucose 6-phosphate <=> D-Fructose 6-phosphate. Reaction R13199 (pgi), as in step 9 of module M00004.
3. D-Fructose 6-phosphate <=> D-Fructose 1,6-bisphosphate. ATP + D-Fructose 6-phosphate <=> ADP + D-Fructose 1,6-bisphosphate (R00756, EC 2.7.1.11). Catalysed by 6-phosphofructokinase 2: pfkB (MTCTRI2_2067); ATP-dependent phosphofructokinase / diphosphate-dependent phosphofructokinase: pfkA (MTCTRI2_3072).
4. D-Fructose 1,6-bisphosphate <=> Glycerone phosphate + D-Glyceraldehyde 3-phosphate (R01068, EC 4.1.2.13). Catalysed by fructose-bisphosphate aldolase, class II: fba (MTCTRI2_0370).
5. Glycerone phosphate <=> D-Glyceraldehyde 3-phosphate. D-Glyceraldehyde 3-phosphate <=> Glycerone phosphate (R01015, EC 5.3.1.1). Catalysed by triosephosphate isomerase (TIM): tpiA (MTCTRI2_1475).
6. D-Glyceraldehyde 3-phosphate <=> 3-Phospho-D-glyceroyl phosphate. D-Glyceraldehyde 3-phosphate + Orthophosphate + NAD+ <=> 3-Phospho-D-glyceroyl phosphate + NADH + H+ (R01061, EC 1.2.1.12). Catalysed by glyceraldehyde 3-phosphate dehydrogenase (phosphorylating): gap (MTCTRI2_1473).
7. 3-Phospho-D-glyceroyl phosphate <=> 3-Phospho-D-glycerate. ATP + 3-Phospho-D-glycerate <=> ADP + 3-Phospho-D-glyceroyl phosphate (R01512, EC 2.7.2.3). Catalysed by phosphoglycerate kinase: pgk (MTCTRI2_1474).
8. 3-Phospho-D-glycerate <=> 2-Phospho-D-glycerate. 2-Phospho-D-glycerate <=> 3-Phospho-D-glycerate (R01518, EC 5.4.2.11). Catalysed by 2,3-bisphosphoglycerate-dependent phosphoglycerate mutase: gpmA (MTCTRI2_0494).
9. 2-Phospho-D-glycerate <=> Phosphoenolpyruvate. 2-Phospho-D-glycerate <=> Phosphoenolpyruvate + H2O (R00658, EC 4.2.1.11). Catalysed by enolase 1/2/3: eno (MTCTRI2_1049).
10. Phosphoenolpyruvate <=> Pyruvate. ATP + Pyruvate <=> ADP + Phosphoenolpyruvate (R00200, EC 2.7.1.40). Catalysed by pyruvate kinase: pykA (MTCTRI2_1644).

Histidine biosynthesis, PRPP => histidine (module M00026, complete in this genome)
1. 5-Phospho-alpha-D-ribose 1-diphosphate <=> 1-(5-Phospho-D-ribosyl)-ATP. 1-(5-Phospho-D-ribosyl)-ATP + Diphosphate <=> ATP + 5-Phospho-alpha-D-ribose 1-diphosphate (R01071, EC 2.4.2.17). Catalysed by ATP phosphoribosyltransferase: hisG (MTCTRI2_2156).
2. 1-(5-Phospho-D-ribosyl)-ATP <=> Phosphoribosyl-AMP. 1-(5-Phospho-D-ribosyl)-ATP + H2O <=> Phosphoribosyl-AMP + Diphosphate (R04035, EC 3.6.1.31). Catalysed by phosphoribosyl-ATP pyrophosphohydrolase: hisE (MTCTRI2_2157).
3. Phosphoribosyl-AMP <=> 5-(5-Phospho-D-ribosylaminoformimino)-1-(5-phosphoribosyl)-imidazole-4-carboxamide. Phosphoribosyl-AMP + H2O <=> 5-(5-Phospho-D-ribosylaminoformimino)-1-(5-phosphoribosyl)-imidazole-4-carboxamide (R04037, EC 3.5.4.19). Catalysed by phosphoribosyl-AMP cyclohydrolase: hisI (MTCTRI2_1633).
4. 5-(5-Phospho-D-ribosylaminoformimino)-1-(5-phosphoribosyl)-imidazole-4-carboxamide <=> N-(5'-Phospho-D-1'-ribulosylformimino)-5-amino-1-(5''-phospho-D-ribosyl)-4-imidazolecarboxamide (R04640, EC 5.3.1.16). Catalysed by phosphoribosyl isomerase A: hisA (MTCTRI2_1630).
5. N-(5'-Phospho-D-1'-ribulosylformimino)-5-amino-1-(5''-phospho-D-ribosyl)-4-imidazolecarboxamide <=> D-erythro-1-(Imidazol-4-yl)glycerol 3-phosphate. N-(5'-Phospho-D-1'-ribulosylformimino)-5-amino-1-(5''-phospho-D-ribosyl)-4-imidazolecarboxamide + L-Glutamine <=> D-erythro-1-(Imidazol-4-yl)glycerol 3-phosphate + 1-(5'-Phosphoribosyl)-5-amino-4-imidazolecarboxamide + L-Glutamate (R04558, EC 4.3.2.10). Catalysed by imidazole glycerol-phosphate synthase subunit HisF: hisF (MTCTRI2_1632); imidazole glycerol-phosphate synthase subunit HisH: hisH (MTCTRI2_1629).
6. D-erythro-1-(Imidazol-4-yl)glycerol 3-phosphate <=> 3-(Imidazol-4-yl)-2-oxopropyl phosphate. D-erythro-1-(Imidazol-4-yl)glycerol 3-phosphate <=> 3-(Imidazol-4-yl)-2-oxopropyl phosphate + H2O (R03457, EC 4.2.1.19). Catalysed by imidazoleglycerol-phosphate dehydratase: hisB (MTCTRI2_1628).
7. 3-(Imidazol-4-yl)-2-oxopropyl phosphate <=> L-Histidinol phosphate. L-Histidinol phosphate + 2-Oxoglutarate <=> 3-(Imidazol-4-yl)-2-oxopropyl phosphate + L-Glutamate (R03243, EC 2.6.1.9). Catalysed by histidinol-phosphate aminotransferase: hisC1 (MTCTRI2_1627), cobC (MTCTRI2_2267), hisC2 (MTCTRI2_3850).
8. L-Histidinol phosphate <=> L-Histidinol. L-Histidinol phosphate + H2O <=> L-Histidinol + Orthophosphate (R03013, EC 3.1.3.15). Catalysed by histidinol-phosphatase: MTCTRI2_3200.
9. L-Histidinol <=> L-Histidinal. L-Histidinol + NAD+ <=> L-Histidinal + NADH + H+ (R03012, EC 1.1.1.23). Catalysed by histidinol dehydrogenase: hisD (MTCTRI2_1626).
10. L-Histidinal <=> L-Histidine. L-Histidinal + H2O + NAD+ <=> L-Histidine + NADH + H+ (R01163, EC 1.1.1.23). Catalysed by histidinol dehydrogenase: hisD.

Lysine biosynthesis, succinyl-DAP pathway, aspartate => lysine (module M00016, complete in this genome)
1. L-Aspartate <=> 4-Phospho-L-aspartate. ATP + L-Aspartate <=> ADP + 4-Phospho-L-aspartate (R00480, EC 2.7.2.4). Catalysed by aspartate kinase: ask (MTCTRI2_3780).
2. 4-Phospho-L-aspartate <=> L-Aspartate 4-semialdehyde. L-Aspartate 4-semialdehyde + Orthophosphate + NADP+ <=> 4-Phospho-L-aspartate + NADPH + H+ (R02291, EC 1.2.1.11). Catalysed by aspartate-semialdehyde dehydrogenase: asd (MTCTRI2_3779).
3. L-Aspartate 4-semialdehyde <=> (2S,4S)-4-Hydroxy-2,3,4,5-tetrahydrodipicolinate. L-Aspartate 4-semialdehyde + Pyruvate <=> (2S,4S)-4-Hydroxy-2,3,4,5-tetrahydrodipicolinate + H2O (R10147, EC 4.3.3.7). Catalysed by 4-hydroxy-tetrahydrodipicolinate synthase: dapA (MTCTRI2_2806).
4. (2S,4S)-4-Hydroxy-2,3,4,5-tetrahydrodipicolinate <=> 2,3,4,5-Tetrahydrodipicolinate. 2,3,4,5-Tetrahydrodipicolinate + NAD+ + H2O <=> (2S,4S)-4-Hydroxy-2,3,4,5-tetrahydrodipicolinate + NADH + H+ (R04198, EC 1.17.1.8). Catalysed by 4-hydroxy-tetrahydrodipicolinate reductase: dapB (MTCTRI2_2826). Alternatively: 2,3,4,5-Tetrahydrodipicolinate + NADP+ + H2O <=> (2S,4S)-4-Hydroxy-2,3,4,5-tetrahydrodipicolinate + NADPH + H+ (R04199, EC 1.17.1.8). Catalysed by 4-hydroxy-tetrahydrodipicolinate reductase: dapB.
5. 2,3,4,5-Tetrahydrodipicolinate <=> N-Succinyl-2-L-amino-6-oxoheptanedioate. Succinyl-CoA + 2,3,4,5-Tetrahydrodipicolinate + H2O <=> CoA + N-Succinyl-2-L-amino-6-oxoheptanedioate (R04365, EC 2.3.1.117). Catalysed by 2,3,4,5-tetrahydropyridine-2,6-dicarboxylate N-succinyltransferase: MTCTRI2_1232.
6. N-Succinyl-2-L-amino-6-oxoheptanedioate <=> N-Succinyl-LL-2,6-diaminoheptanedioate. N-Succinyl-LL-2,6-diaminoheptanedioate + 2-Oxoglutarate <=> N-Succinyl-2-L-amino-6-oxoheptanedioate + L-Glutamate (R04475, EC 2.6.1.17). Catalysed by acetylornithine/N-succinyldiaminopimelate aminotransferase: argD (MTCTRI2_1684); N-succinyldiaminopimelate aminotransferase: MTCTRI2_0881.
7. N-Succinyl-LL-2,6-diaminoheptanedioate <=> LL-2,6-Diaminoheptanedioate. N-Succinyl-LL-2,6-diaminoheptanedioate + H2O <=> Succinate + LL-2,6-Diaminoheptanedioate (R02734, EC 3.5.1.18). Catalysed by succinyl-diaminopimelate desuccinylase: dapE (MTCTRI2_1233).
8. LL-2,6-Diaminoheptanedioate <=> meso-2,6-Diaminoheptanedioate (R02735, EC 5.1.1.7). Catalysed by diaminopimelate epimerase: dapF (MTCTRI2_2778).
9. meso-2,6-Diaminoheptanedioate <=> L-Lysine. meso-2,6-Diaminoheptanedioate <=> L-Lysine + CO2 (R00451, EC 4.1.1.20). Catalysed by diaminopimelate decarboxylase: lysA (MTCTRI2_1326).

Methionine biosynthesis, aspartate => homoserine => methionine (module M00017, complete in this genome)
1. L-Aspartate <=> 4-Phospho-L-aspartate. Reaction R00480 (ask), as in step 1 of module M00016.
2. 4-Phospho-L-aspartate <=> L-Aspartate 4-semialdehyde. Reaction R02291 (asd), as in step 2 of module M00016.
3. L-Aspartate 4-semialdehyde <=> L-Homoserine. L-Homoserine + NAD+ <=> L-Aspartate 4-semialdehyde + NADH + H+ (R01773, EC 1.1.1.3). Catalysed by homoserine dehydrogenase: thrA (MTCTRI2_1327). Alternatively: L-Homoserine + NADP+ <=> L-Aspartate 4-semialdehyde + NADPH + H+ (R01775, EC 1.1.1.3). Catalysed by homoserine dehydrogenase: thrA.
4. L-Homoserine <=> O-Succinyl-L-homoserine. Succinyl-CoA + L-Homoserine <=> CoA + O-Succinyl-L-homoserine (R01777, EC 2.3.1.46). Catalysed by homoserine O-acetyltransferase/O-succinyltransferase: metX (MTCTRI2_3414).
5. O-Succinyl-L-homoserine <=> L-Cystathionine. O-Succinyl-L-homoserine + L-Cysteine <=> L-Cystathionine + Succinate (R03260, EC 2.5.1.48). Catalysed by cystathionine gamma-synthase: metB (MTCTRI2_1107).
6. From the product of step 3: L-Homoserine <=> O-Phospho-L-homoserine. ATP + L-Homoserine <=> ADP + O-Phospho-L-homoserine (R01771, EC 2.7.1.39). Catalysed by homoserine kinase: thrB (MTCTRI2_1329).
7. O-Phospho-L-homoserine <=> L-Cystathionine. Reaction R13363. No gene is listed for this step.
8. L-Cystathionine <=> L-Homocysteine. L-Cystathionine + H2O <=> L-Homocysteine + Ammonia + Pyruvate (R01286, EC 4.4.1.13). Catalysed by cysteine-S-conjugate beta-lyase: MTCTRI2_0077, MTCTRI2_2329.
9. L-Homocysteine <=> L-Methionine. 5-Methyltetrahydrofolate + L-Homocysteine <=> Tetrahydrofolate + L-Methionine (R00946, EC 2.1.1.13). Catalysed by 5-methyltetrahydrofolate--homocysteine methyltransferase: metH (MTCTRI2_2159). Alternatively: 5-Methyltetrahydropteroyltri-L-glutamate + L-Homocysteine <=> Tetrahydropteroyltri-L-glutamate + L-Methionine (R04405, EC 2.1.1.14). Catalysed by 5-methyltetrahydropteroyltriglutamate--homocysteine methyltransferase: metE (MTCTRI2_1164).

Cobalamin biosynthesis, cobyrinate a,c-diamide => cobalamin (module M00122, complete in this genome)
1. Cob(II)yrinate a,c diamide <=> Adenosyl cobyrinate a,c diamide. 2 ATP + 2 Cob(II)yrinate a,c diamide + [Reduced NADPH---hemoprotein reductase] <=> 2 Triphosphate + 2 Adenosyl cobyrinate a,c diamide + [Oxidized NADPH---hemoprotein reductase] (R12184, EC 2.5.1.17). Catalysed by cob(I)alamin adenosyltransferase: MTCTRI2_1347; cob(I)alamin adenosyltransferase: cobO (MTCTRI2_2906).
2. Adenosyl cobyrinate a,c diamide <=> Adenosyl cobyrinate hexaamide. Adenosyl cobyrinate a,c diamide + 4 L-Glutamine + 4 ATP + 4 H2O <=> Adenosyl cobyrinate hexaamide + 4 L-Glutamate + 4 Orthophosphate + 4 ADP (R05225, EC 6.3.5.10). Catalysed by adenosylcobyric acid synthase: cobQ1 (MTCTRI2_0260).
3. Adenosyl cobyrinate hexaamide <=> Adenosyl cobinamide. ATP + Adenosyl cobyrinate hexaamide + (R)-1-Aminopropan-2-ol <=> ADP + Orthophosphate + Adenosyl cobinamide (R07302, EC 6.3.1.10). Catalysed by adenosylcobinamide-phosphate synthase: cobD (MTCTRI2_2271).
4. Adenosyl cobinamide <=> Adenosyl cobinamide phosphate. Adenosyl cobinamide + ATP <=> Adenosyl cobinamide phosphate + ADP (R05221, EC 2.7.1.156). Catalysed by adenosylcobinamide kinase / adenosylcobinamide-phosphate guanylyltransferase: cobU (MTCTRI2_0259). Alternatively: Adenosyl cobinamide + GTP <=> Adenosyl cobinamide phosphate + GDP (R06558, EC 2.7.1.156). Catalysed by adenosylcobinamide kinase / adenosylcobinamide-phosphate guanylyltransferase: cobU.
Alternative to steps 3-4: Adenosyl cobyrinate hexaamide <=> Adenosyl cobinamide phosphate. Adenosyl cobyrinate hexaamide + D-1-Aminopropan-2-ol O-phosphate + ATP <=> Adenosyl cobinamide phosphate + ADP + Orthophosphate (R06529, EC 6.3.1.10). Catalysed by adenosylcobinamide-phosphate synthase: cobD.
5. Adenosyl cobinamide phosphate <=> Adenosine-GDP-cobinamide. Adenosyl cobinamide phosphate + GTP <=> Adenosine-GDP-cobinamide + Diphosphate (R05222, EC 2.7.7.62). Catalysed by adenosylcobinamide kinase / adenosylcobinamide-phosphate guanylyltransferase: cobU.
6. New starting compound: Dimethylbenzimidazole <=> N1-(5-Phospho-alpha-D-ribosyl)-5,6-dimethylbenzimidazole. Nicotinate D-ribonucleotide + Dimethylbenzimidazole <=> Nicotinate + N1-(5-Phospho-alpha-D-ribosyl)-5,6-dimethylbenzimidazole + H+ (R04148, EC 2.4.2.21). Catalysed by nicotinate-nucleotide--dimethylbenzimidazole phosphoribosyltransferase: cobT (MTCTRI2_2242).
7. N1-(5-Phospho-alpha-D-ribosyl)-5,6-dimethylbenzimidazole <=> alpha-Ribazole. N1-(5-Phospho-alpha-D-ribosyl)-5,6-dimethylbenzimidazole + H2O <=> alpha-Ribazole + Orthophosphate (R04594, EC 3.1.3.73). Catalysed by ribonuclease H / adenosylcobalamin/alpha-ribazole phosphatase: MTCTRI2_2264.
8. Adenosine-GDP-cobinamide + alpha-Ribazole <=> Cobamide coenzyme. Cobamide coenzyme + GMP <=> Adenosine-GDP-cobinamide + alpha-Ribazole (R05223, EC 2.7.8.26). Catalysed by adenosylcobinamide-GDP ribazoletransferase: cobS (MTCTRI2_2243).

Gluconeogenesis, oxaloacetate => fructose-6P (module M00003, complete in this genome)
1. Oxaloacetate <=> Phosphoenolpyruvate. GTP + Oxaloacetate <=> GDP + Phosphoenolpyruvate + CO2 (R00431, EC 4.1.1.32). Catalysed by phosphoenolpyruvate carboxykinase (GTP): pckA (MTCTRI2_0215). Alternatively: ITP + Oxaloacetate <=> IDP + Phosphoenolpyruvate + CO2 (R00726, EC 4.1.1.32). Catalysed by phosphoenolpyruvate carboxykinase (GTP): pckA.
2. Phosphoenolpyruvate <=> 2-Phospho-D-glycerate. Reaction R00658 (eno), as in step 9 of module M00001.
3. 2-Phospho-D-glycerate <=> 3-Phospho-D-glycerate. Reaction R01518 (gpmA), as in step 8 of module M00001.
4. 3-Phospho-D-glycerate <=> 3-Phospho-D-glyceroyl phosphate. Reaction R01512 (pgk), as in step 7 of module M00001.
5. 3-Phospho-D-glyceroyl phosphate <=> D-Glyceraldehyde 3-phosphate. Reaction R01061 (gap), as in step 6 of module M00001.
6. D-Glyceraldehyde 3-phosphate <=> Glycerone phosphate. Reaction R01015 (tpiA), as in step 5 of module M00001.
7. Glycerone phosphate + D-Glyceraldehyde 3-phosphate <=> D-Fructose 1,6-bisphosphate. Reaction R01068 (fba), as in step 4 of module M00001.
8. D-Fructose 1,6-bisphosphate <=> D-Fructose 6-phosphate. D-Fructose 1,6-bisphosphate + H2O <=> D-Fructose 6-phosphate + Orthophosphate (R00762, EC 3.1.3.11). Catalysed by fructose-1,6-bisphosphatase II: glpX (MTCTRI2_1129).

Heme biosynthesis, bacteria, glutamyl-tRNA => coproporphyrin III => heme (module M00926, complete in this genome)
1. L-Glutamyl-tRNA(Glu) <=> (S)-4-Amino-5-oxopentanoate. L-Glutamyl-tRNA(Glu) + NADPH + H+ <=> (S)-4-Amino-5-oxopentanoate + tRNA(Glu) + NADP+ (R04109, EC 1.2.1.70). Catalysed by glutamyl-tRNA reductase: hemA (MTCTRI2_0517).
2. (S)-4-Amino-5-oxopentanoate <=> 5-Aminolevulinate. 5-Aminolevulinate <=> (S)-4-Amino-5-oxopentanoate (R02272, EC 5.4.3.8). Catalysed by glutamate-1-semialdehyde 2,1-aminomutase: hemL (MTCTRI2_0532).
3. 5-Aminolevulinate <=> Porphobilinogen. 2 5-Aminolevulinate <=> Porphobilinogen + 2 H2O (R00036, EC 4.2.1.24). Catalysed by porphobilinogen synthase: hemB (MTCTRI2_0520).
4. Porphobilinogen <=> Hydroxymethylbilane. 4 Porphobilinogen + H2O <=> Hydroxymethylbilane + 4 Ammonia (R00084, EC 2.5.1.61). Catalysed by hydroxymethylbilane synthase: hemC (MTCTRI2_0518).
5. Hydroxymethylbilane <=> Uroporphyrinogen III. Hydroxymethylbilane <=> Uroporphyrinogen III + H2O (R03165, EC 4.2.1.75). Catalysed by uroporphyrinogen-III synthase: MTCTRI2_0265; uroporphyrinogen III methyltransferase / synthase: hemD (MTCTRI2_0519).
6. Uroporphyrinogen III <=> Coproporphyrinogen III. Uroporphyrinogen III <=> Coproporphyrinogen III + 4 CO2 (R03197, EC 4.1.1.37). Catalysed by uroporphyrinogen decarboxylase: hemE (MTCTRI2_2730).
7. Coproporphyrinogen III <=> Coproporphyrin III. Coproporphyrinogen III + 3 Oxygen <=> Coproporphyrin III + 3 Hydrogen peroxide (R04178, EC 1.3.3.15). Catalysed by protoporphyrinogen/coproporphyrinogen III oxidase: hemY (MTCTRI2_2729).
8. Coproporphyrin III <=> Fe-coproporphyrin III. Fe-coproporphyrin III + 2 H+ <=> Coproporphyrin III + Fe2+ (R11329, EC 4.99.1.9). Catalysed by protoporphyrin/coproporphyrin ferrochelatase: hemH (MTCTRI2_1523).
9. Fe-coproporphyrin III <=> Heme. Fe-coproporphyrin III + 2 Hydrogen peroxide <=> Heme + 2 CO2 + 4 H2O (R11522, EC 1.3.98.5). Catalysed by hydrogen peroxide-dependent heme synthase: MTCTRI2_2728.

Deoxyribonucleotide biosynthesis, ADP/GDP/CDP/UDP => dATP/dGTP/dCTP/dUTP (module M00053, complete in this genome)
1. ADP <=> dADP. dADP + Thioredoxin disulfide + H2O <=> Thioredoxin + ADP (R02017, EC 1.17.4.1). Catalysed by ribonucleoside-diphosphate reductase alpha chain: nrdZ (MTCTRI2_0579), nrdE (MTCTRI2_3114); ribonucleoside-diphosphate reductase beta chain: nrdB (MTCTRI2_0237), nrdF1 (MTCTRI2_2014), nrdF2 (MTCTRI2_3111).
2. dADP <=> dATP. ATP + dADP <=> ADP + dATP (R01137, EC 2.7.4.6). Catalysed by nucleoside-diphosphate kinase: ndk (MTCTRI2_2490).
3. New starting compound: GDP <=> dGDP. dGDP + Thioredoxin disulfide + H2O <=> GDP + Thioredoxin (R02019, EC 1.17.4.1). Catalysed by ribonucleoside-diphosphate reductase alpha chain: nrdZ, nrdE; ribonucleoside-diphosphate reductase beta chain: nrdB, nrdF1, nrdF2.
4. dGDP <=> dGTP. ATP + dGDP <=> ADP + dGTP (R01857, EC 2.7.4.6). Catalysed by nucleoside-diphosphate kinase: ndk.
5. New starting compound: CDP <=> dCDP. dCDP + Thioredoxin disulfide + H2O <=> Thioredoxin + CDP (R02024, EC 1.17.4.1). Catalysed by ribonucleoside-diphosphate reductase alpha chain: nrdZ, nrdE; ribonucleoside-diphosphate reductase beta chain: nrdB, nrdF1, nrdF2.
6. dCDP <=> dCTP. ATP + dCDP <=> ADP + dCTP (R02326, EC 2.7.4.6). Catalysed by nucleoside-diphosphate kinase: ndk.
7. New starting compound: UDP <=> dUDP. dUDP + Thioredoxin disulfide + H2O <=> Thioredoxin + UDP (R02018, EC 1.17.4.1). Catalysed by ribonucleoside-diphosphate reductase alpha chain: nrdZ, nrdE; ribonucleoside-diphosphate reductase beta chain: nrdB, nrdF1, nrdF2.
8. dUDP <=> dUTP. ATP + dUDP <=> ADP + dUTP (R02331, EC 2.7.4.6). Catalysed by nucleoside-diphosphate kinase: ndk.

Siroheme biosynthesis, glutamyl-tRNA => siroheme (module M00846, complete in this genome)
1. L-Glutamyl-tRNA(Glu) <=> (S)-4-Amino-5-oxopentanoate. Reaction R04109 (hemA), as in step 1 of module M00926.
2. (S)-4-Amino-5-oxopentanoate <=> 5-Aminolevulinate. Reaction R02272 (hemL), as in step 2 of module M00926.
3. 5-Aminolevulinate <=> Porphobilinogen. Reaction R00036 (hemB), as in step 3 of module M00926.
4. Porphobilinogen <=> Hydroxymethylbilane. Reaction R00084 (hemC), as in step 4 of module M00926.
5. Hydroxymethylbilane <=> Uroporphyrinogen III. Reaction R03165 (MTCTRI2_0265, hemD), as in step 5 of module M00926.
6. Uroporphyrinogen III <=> Precorrin 2. 2 S-Adenosyl-L-methionine + Uroporphyrinogen III <=> 2 S-Adenosyl-L-homocysteine + Precorrin 2 (R03194, EC 2.1.1.107). Catalysed by uroporphyrin-III C-methyltransferase / precorrin-2 dehydrogenase / sirohydrochlorin ferrochelatase: cysG (MTCTRI2_2904); uroporphyrinogen III methyltransferase / synthase: hemD.
7. Precorrin 2 <=> Sirohydrochlorin. Precorrin 2 + NAD+ <=> Sirohydrochlorin + NADH + H+ (R03947, EC 1.3.1.76). Catalysed by uroporphyrin-III C-methyltransferase / precorrin-2 dehydrogenase / sirohydrochlorin ferrochelatase: cysG.
8. Sirohydrochlorin <=> Siroheme. Siroheme + 2 H+ <=> Fe2+ + Sirohydrochlorin (R02864, EC 4.99.1.4). Catalysed by uroporphyrin-III C-methyltransferase / precorrin-2 dehydrogenase / sirohydrochlorin ferrochelatase: cysG.

Methylcitrate cycle (module M00982, complete in this genome)
1. Oxaloacetate + Propanoyl-CoA <=> 2-Methylcitrate. 2-Methylcitrate + CoA <=> Propanoyl-CoA + Oxaloacetate + H2O (R00931, EC 2.3.3.5). Catalysed by 2-methylcitrate synthase: gltA1.
2. 2-Methylcitrate <=> 2-Methyl-trans-aconitate. Reaction R11263. No gene is listed for this step.
3. 2-Methyl-trans-aconitate <=> (Z)-But-2-ene-1,2,3-tricarboxylate. Reaction R11264. No gene is listed for this step.
Alternative to steps 2-3: 2-Methylcitrate <=> (Z)-But-2-ene-1,2,3-tricarboxylate. 2-Methylcitrate <=> (Z)-But-2-ene-1,2,3-tricarboxylate + H2O (R04424, EC 4.2.1.79). Catalysed by 2-methylcitrate dehydratase: MTCTRI2_1161.
4. (Z)-But-2-ene-1,2,3-tricarboxylate <=> (2S,3R)-3-Hydroxybutane-1,2,3-tricarboxylate. (2S,3R)-3-Hydroxybutane-1,2,3-tricarboxylate <=> (Z)-But-2-ene-1,2,3-tricarboxylate + H2O (R04425, EC 4.2.1.99). Catalysed by aconitate hydratase A / 2-methylisocitrate dehydratase: acn.
5. (2S,3R)-3-Hydroxybutane-1,2,3-tricarboxylate <=> Succinate. (2S,3R)-3-Hydroxybutane-1,2,3-tricarboxylate <=> Pyruvate + Succinate (R00409, EC 4.1.3.30). Catalysed by isocitrate/methylisocitrate lyase: icl (MTCTRI2_0471), aceAa (MTCTRI2_1948), aceAb (MTCTRI2_1949).
6. Succinate <=> Fumarate. Reaction R02164 (sdhA, MTCTRI2_0252, sdhB, sdhC, sdhD, frdA, frdB, frdC, frdD), as in step 8 of module M00009.
7. Fumarate <=> (S)-Malate. Reaction R01082 (fumC), as in step 9 of module M00009.
8. (S)-Malate <=> Oxaloacetate. Reaction R00342 (mdh), as in step 10 of module M00009. Alternatively: Reaction R00361 (mqo), as in step 10 of module M00009.

Pyrimidine deoxyribonucleotide biosynthesis, UDP => dTTP (module M00938, complete in this genome)
1. UDP <=> dUDP. Reaction R02018 (nrdZ, nrdE, nrdB, nrdF1, nrdF2), as in step 7 of module M00053.
2. dUDP <=> dUTP. Reaction R02331 (ndk), as in step 8 of module M00053.
3. dUTP <=> dUMP. dUTP + H2O <=> dUMP + Diphosphate (R02100, EC 3.6.1.23). Catalysed by dUTP diphosphatase: dut (MTCTRI2_2749).
4. dUMP <=> dTMP. dUMP + 5,10-Methylenetetrahydrofolate <=> Dihydrofolate + dTMP (R02101, EC 2.1.1.45). Catalysed by thymidylate synthase: thyA (MTCTRI2_2817). Alternatively: 5,10-Methylenetetrahydrofolate + dUMP + NADPH + H+ <=> Tetrahydrofolate + dTMP + NADP+ (R06613, EC 2.1.1.148). Catalysed by thymidylate synthase (FAD): thyX (MTCTRI2_2807).
5. dTMP <=> dTDP. ATP + dTMP <=> ADP + dTDP (R02094, EC 2.7.4.9). Catalysed by dTMP kinase: tmk (MTCTRI2_3314).
6. dTDP <=> dTTP. ATP + dTDP <=> ADP + dTTP (R02093, EC 2.7.4.6). Catalysed by nucleoside-diphosphate kinase: ndk.

UDP-MurNAc biosynthesis, Fru-6P => UDP-MurNAc (module M00995, complete in this genome)
1. D-Fructose 6-phosphate <=> D-Glucosamine 6-phosphate. L-Glutamine + D-Fructose 6-phosphate <=> L-Glutamate + D-Glucosamine 6-phosphate (R00768, EC 2.6.1.16). Catalysed by glutamine---fructose-6-phosphate transaminase (isomerizing): glmS (MTCTRI2_3504).
2. D-Glucosamine 6-phosphate <=> alpha-D-Glucosamine 1-phosphate. alpha-D-Glucosamine 1-phosphate <=> D-Glucosamine 6-phosphate (R02060, EC 5.4.2.10). Catalysed by phosphoglucosamine mutase: glmM (MTCTRI2_3509).
3. alpha-D-Glucosamine 1-phosphate <=> N-Acetyl-alpha-D-glucosamine 1-phosphate. Acetyl-CoA + alpha-D-Glucosamine 1-phosphate <=> CoA + N-Acetyl-alpha-D-glucosamine 1-phosphate (R05332, EC 2.3.1.157). Catalysed by bifunctional UDP-N-acetylglucosamine pyrophosphorylase / glucosamine-1-phosphate N-acetyltransferase: glmU (MTCTRI2_1043).
